One subsystem of AGORA2 Escherichia coli DEC2A, a genome-scale metabolic model of Escherichia coli DEC2A, version 2.01: 6 reactions and 8 genes.

1. CMP-N-acetylneuraminate:alpha-N-acetylneuraminyl-2,3-beta-D-galactoside alpha-2,8-N-acetylneuraminyltransferase
   CMP-N-acetyl-beta-neuraminate(2-) + alpha-N-acetylneuraminosyl-(2->3)-beta-D-galactosyl-(1->4)-beta-D-glucosylceramide(1-) <=> CMP + GD3 + H+  (cytosol)
   Genes: WP_000347186.1 or BD68_RS19205

2. CMP-N-acetylneuraminate:alpha-N-acetylneuraminyl-2,3-beta-D-galactoside alpha-2,8-N-acetylneuraminyltransferase
   alpha-N-Acetylneuraminyl-2,3-beta-D-galactosyl-R + CMP-N-acetyl-beta-neuraminate(2-) <=> alpha-N-Acetylneuraminyl-2,8-alpha-N-acetylneuraminyl-2,3-beta-D- galactosyl-R + CMP + H+  (cytosol)
   Genes: WP_000347186.1 or BD68_RS19205

3. beta-L-galactose-1-phosphate phosphohydrolase
   D-galactopyranose 1-phosphate + H2O <=> L-Galactose + phosphate  (cytosol)
   Genes: WP_001298457.1

4. Dolichyl-beta-D-mannosyl-phosphate dolichylphosphohydrolase
   Dolichyl phosphate D-mannose, human liver homolog + 10 H2O <=> dolichyl phosphate(2-) + 10 H+ + 10 D-Mannose  (cytosol)
   Genes: WP_001408136.1

5. D-Galactosyl-N-acetyl-D-galactosaminyl-(N-acetylneuraminyl)-D- galactosyl-D-glucosylceramide galactohydrolase
   ganglioside GM1 + H2O <=> N-Acetyl-D-galactosaminyl-1,4-beta-N-acetylneuraminyl-2,3-alpha-D- galactosyl-1,4-beta-D-glucosylceramide + D-Galactose  (cytosol)
   Genes: WP_000177863.1 or BD68_RS19520

6. UDP-alpha-D-galactose:D-galactosyl-(1->4)-beta-D-glucosyl-R 3-beta-galactosyltransferase
   D-Galactosyl-1,4-beta-D-glucosyl-R + UDP-D-galactose(2-) <=> D-Galactosyl-1,3-beta-D-galactosyl-1,4-beta-D-glucosyl-R + H+ + UDP  (cytosol)
   Genes: WP_000139674.1 or BD68_RS20470

Genes: WP_000347186.1, BD68_RS19205, WP_001298457.1, WP_001408136.1, WP_000177863.1, BD68_RS19520, WP_000139674.1, BD68_RS20470

Subsystem: N-glycan degradation